iCTH665 (maranasgroup/iCTH669): Citrate cycle (TCA cycle)
Organism: an organism or community that the file does not name
3 reactions and 4 genes.
The model file names no subsystems; reactions are grouped by the subsystem or pathway that their identifiers have in BiGG, VMH, KEGG or MetaCyc, so a group may be only a fragment of its pathway.

reaction | equation | compartment | EC | gene rule | PMID
ICOR: Isocitrate:NADP+ oxidoreductase (decarboxylating) | Isocitrate_c + NADP_c → H plus c + NADPH_c + Oxalosuccinate_c | cytosol | 1.1.1.42 | GenBank_isocitrate_dehydrogenase,_NADP__dependent_Clo1313_1944 | -
OXSCL: oxalosuccinate carboxy-lyase (2-oxoglutarate-forming) | H plus c + Oxalosuccinate_c → 2 Oxoglutarate c + CO2_c | cytosol | 1.1.1.42 | GenBank_isocitrate_dehydrogenase,_NADP__dependent_Clo1313_1944 | -
OOR3: 2-oxoglutarate:ferredoxin oxidoreductase (decarboxylating) | 2 Oxoglutarate c + CoA_c + 2 Oxidizedferredoxin_c → CO2_c + 2 Reducedferredoxin_c + H plus c + Succinyl CoA c | cytosol | 1.2.7.3 | GenBank_thiamine_pyrophosphate_TPP__binding_domain__containing_protein_Clo1313_1355 or GenBank_4Fe__4S_ferredoxin_iron__sulfur_binding_domain_protein_Clo1313_1353 or GenBank_Pyruvate/ketoisovalerate_oxidoreductase,_catalytic_domain_Clo1313_1356 | -